Lactobacillus salivarius cp400 (Tjmoutinho/Lactobacillus): Terpenoid backbone biosynthesis
Organism: Ligilactobacillus salivarius cp400
8 reactions and 8 genes.
The model file names no subsystems; reactions are grouped by the subsystem or pathway that their identifiers have in BiGG, VMH, KEGG or MetaCyc, so a group may be only a fragment of its pathway.

1. ATP:(R)-mevalonate 5-phosphotransferase, EC 2.7.1.36
   ATP + Mevalonic acid <=> ADP + H+ + 5-phosphomevalonate  (cytosol)
   Genes: 1273133_._3_._peg_._1401 or 1273133_._3_._peg_._1595

2. ATP:(R)-5-phosphomevalonate phosphotransferase, EC 2.7.4.2
   ATP + H+ + 5-phosphomevalonate <=> ADP + 5-diphosphomevalonate  (cytosol)
   Genes: 1273133_._3_._peg_._1399

3. ATP:(R)-5-diphosphomevalonate carboxy-lyase (adding ATP; isopentenyl-diphosphate-forming), EC 4.1.1.33
   ATP + 5-diphosphomevalonate => ADP + Phosphate + CO2 + Isopentenyldiphosphate  (cytosol)
   Genes: 1273133_._3_._peg_._1400

4. Isopentenyl-diphosphate delta3-delta2-isomerase, EC 5.3.3.2
   Isopentenyldiphosphate <=> DMAPP  (cytosol)
   Genes: 1273133_._3_._peg_._1398

5. Dimethylallyl-diphosphate:isopentenyl-diphosphate, EC 2.5.1.1
   Isopentenyldiphosphate + DMAPP => PPi + H+ + Geranyldiphosphate  (cytosol)
   Genes: 1273133_._3_._peg_._353

6. Geranyl-diphosphate:isopentenyl-diphosphate geranyltrans-transferase, EC 2.5.1.10
   Isopentenyldiphosphate + Geranyldiphosphate => PPi + H+ + Farnesyldiphosphate  (cytosol)
   Genes: 1273133_._3_._peg_._353 or 1273133_._3_._peg_._353

7. Undecaprenyl diphosphate synthase, EC 2.5.1.31
   8 Isopentenyldiphosphate + Farnesyldiphosphate <=> 8 PPi + 8 H+ + Bactoprenyl diphosphate  (cytosol)
   Genes: 1273133_._3_._peg_._382

8. (R)-Mevalonate:NAD+ oxidoreductase (CoA-acetylating), EC 1.1.1.88
   2 NAD + CoA + Mevalonic acid <=> 2 NADH + 2 H+ + HMG-CoA  (cytosol)
   Genes: 1273133_._3_._peg_._1121

Genes: 1273133_._3_._peg_._1398, 1273133_._3_._peg_._1400, 1273133_._3_._peg_._1401, 1273133_._3_._peg_._1595, 1273133_._3_._peg_._1121, 1273133_._3_._peg_._353, 1273133_._3_._peg_._1399, 1273133_._3_._peg_._382